Bifidobacterium longum longum CCUG 52486 (cgj-tang/MAMBO_MCMC_run): Fatty acid activation
Organism: Bifidobacterium longum
4 reactions and 3 genes.
The model file names no subsystems; reactions are grouped by the subsystem or pathway that their identifiers have in BiGG, VMH, KEGG or MetaCyc, so a group may be only a fragment of its pathway.

1. fatty-acid--CoA ligase (hexadecanoate) (FACOAL160), EC 6.2.1.3
   ATP + CoA + Hexadecanoate (n-C16:0) <-> AMP + Palmitoyl-CoA (n-C16:0CoA) + Diphosphate  (cytosol)
   Genes: 0000000.0.peg.1303 or 0000000.0.peg.1551 or 0000000.0.peg.256

2. fatty-acid--CoA ligase (hexadecenoate) (FACOAL161), EC 3.1.2.14
   ATP + CoA + Hexadecenoate (n-C16:1) <-> AMP + Hexadecenoyl-CoA (n-C16:1CoA) + Diphosphate  (cytosol)
   Genes: 0000000.0.peg.1303 or 0000000.0.peg.1551 or 0000000.0.peg.256

3. fatty-acid--CoA ligase (octadecanoate) (FACOAL180), EC 6.2.1.3
   ATP + CoA + octadecanoate (n-C18:0) <-> AMP + Diphosphate + Stearoyl-CoA (n-C18:0CoA)  (cytosol)
   Genes: 0000000.0.peg.1303 or 0000000.0.peg.1551 or 0000000.0.peg.256

4. fatty-acid--CoA ligase (octadecenoate) (FACOAL181), EC 6.2.1.3
   ATP + CoA + octadecenoate (n-C18:1) <-> AMP + Octadecenoyl-CoA (n-C18:1CoA) + Diphosphate  (cytosol)
   Genes: 0000000.0.peg.1303 or 0000000.0.peg.1551 or 0000000.0.peg.256